291644.0 (lanl/friendlyNets): genome-scale metabolic model of Bacteroides salyersiae
File 291644.0.xml in the GitHub repository lanl/friendlyNets.

The model has 1106 reactions, 1060 metabolites and 770 genes. Metabolites by compartment: cytosol 995, extracellular space 65.
The model file names no subsystems; reactions are grouped by the subsystem or pathway that their identifiers have in BiGG, VMH, KEGG or MetaCyc, so a group may be only a fragment of its pathway.

Subsystems (reactions, genes):
- Reactions with no subsystem: 260, 227
- Transport: 74, 71
- Exchange and demand reactions: 68, 0
- Purine metabolism: 64, 48
- Pyrimidine metabolism: 57, 35
- Fatty acid biosynthesis: 36, 18
- Glycine, serine and threonine metabolism: 23, 24
- Pentose and glucuronate interconversions: 20, 16
- Alanine, aspartate and glutamate metabolism: 20, 37
- Lipopolysaccharide biosynthesis: 19, 16
- Phenylalanine, tyrosine and tryptophan biosynthesis: 18, 16
- Arginine and proline metabolism: 17, 14
- Fructose and mannose metabolism: 16, 12
- Cysteine and methionine metabolism: 15, 23
- Histidine metabolism: 15, 13
- Nicotinate and nicotinamide metabolism: 15, 15
- Amino sugar and nucleotide sugar metabolism: 15, 21
- Porphyrin and chlorophyll metabolism: 15, 3
- Folate biosynthesis: 14, 13
- Glycolysis / Gluconeogenesis: 14, 21
- Lysine biosynthesis: 14, 9
- Terpenoid backbone biosynthesis: 13, 8
- Valine, leucine and isoleucine biosynthesis: 13, 10
- Pantothenate and CoA biosynthesis: 12, 7
- Pentose phosphate pathway: 12, 14
- Ubiquinone and other terpenoid-quinone biosynthesis: 12, 12
- Starch and sucrose metabolism: 11, 30
- Vitamin B6 metabolism: 10, 7
- Riboflavin metabolism: 10, 5
- One carbon pool by folate: 10, 10
- Citrate cycle (TCA cycle): 9, 13
- Thiamine metabolism: 9, 7
- Fatty Acid Degradation: 8, 1
- Galactose metabolism: 8, 12
- Peptidoglycan biosynthesis: 7, 6
- Streptomycin biosynthesis: 7, 8
- Propanoate metabolism: 7, 9
- Pyruvate metabolism: 7, 7
- Biotin metabolism: 7, 5
- biotin biosynthesis I: 7, 6
- Valine, leucine and isoleucine degradation: 6, 5
- Glyoxylate and dicarboxylate metabolism: 6, 6
- superpathway of chorismate metabolism: 4, 3
- Methane metabolism: 4, 5
- Glycerophospholipid metabolism: 4, 5
- Nitrogen metabolism: 4, 3
- Carbon fixation in photosynthetic organisms: 3, 3
- D-Glutamine and D-glutamate metabolism: 3, 3
- ubiquinol-8 biosynthesis (eukaryotic): 3, 0
- superpathway of branched chain amino acid biosynthesis: 3, 0
- glycine biosynthesis II: 3, 0
- Taurine and hypotaurine metabolism: 2, 2
- Inositol phosphate metabolism: 2, 1
- Phosphonate and phosphinate metabolism: 2, 2
- Lysine degradation: 2, 1
- Tryptophan metabolism: 2, 1
- Butanoate metabolism: 2, 7
- ATP biosynthesis: 2, 9
- D-Alanine metabolism: 2, 2
- aerobic respiration I (cytochrome c): 2, 4
- Sulfur metabolism: 2, 5
- beta-Alanine metabolism: 2, 2
- long-chain fatty acid activation: 2, 5
- Glycerolipid metabolism: 2, 2
- thiazole biosynthesis II (aerobic bacteria): 2, 2
- Lipid A-core biosynthesis (E. coli K-12): 2, 0
- UDP-N-acetylmuramoyl-pentapeptide biosynthesis III (meso-diaminopimelate containing): 2, 0
- L-methionine biosynthesis I: 2, 0
- superpathway of (Kdo)2-lipid A biosynthesis: 1, 1
- D-arabinose degradation II: 1, 1
- 2-deoxy-D-glucose 6-phosphate degradation: 1, 1
- spermine and spermidine degradation I: 1, 1
- poly(ribitol phosphate) wall teichoic acid biosynthesis I (B. subtilis): 1, 1
- L-lysine biosynthesis I: 1, 1
- Butirosin and neomycin biosynthesis: 1, 1
- 1,3-propanediol biosynthesis (engineered): 1, 1
- superoxide radicals degradation: 1, 1
- rubber biosynthesis: 1, 1
- Glutathione metabolism: 1, 2
- heterolactic fermentation: 1, 1
- Tyrosine metabolism: 1, 1
- vancomycin resistance I: 1, 1
- enterobacterial common antigen biosynthesis: 1, 2
- phenylmercury acetate degradation: 1, 2
- Benzoate degradation: 1, 1
- trehalose biosynthesis I: 1, 1
- Aminobenzoate degradation: 1, 2
- 9-decynoate biosynthesis: 1, 1
- muropeptide degradation: 1, 1
- sedoheptulose bisphosphate bypass: 1, 2
- superpathway of purine nucleotides de novo biosynthesis II: 1, 1
- pentose phosphate pathway (oxidative branch) I: 1, 1
- Phenylalanine metabolism: 1, 6
- Sphingolipid metabolism: 1, 1
- thiamine diphosphate biosynthesis I (E. coli): 1, 1
- biotin biosynthesis II: 1, 1
- thiazole biosynthesis I (facultative anaerobic bacteria): 1, 1
- pyruvate fermentation to acetate and lactate I: 1, 1
- ethylmalonyl-CoA pathway: 1, 1
- methylerythritol phosphate pathway I: 1, 1
- UDP-N-acetyl-beta-L-fucosamine biosynthesis: 1, 1
- superpathway of fucose and rhamnose degradation: 1, 1
- lipoate biosynthesis and incorporation III (Bacillus): 1, 1
- glycogen degradation I: 1, 2
- L-lysine degradation VII: 1, 0
- pyridoxal 5'-phosphate biosynthesis II: 1, 0
- L-histidine degradation V: 1, 0
- mixed acid fermentation: 1, 0
- L-cysteine degradation II: 1, 0

Biomass reaction biomass: 0.00280616 Heme + 0.00280616 Siroheme + 0.0311453 Phosphatidylglycerol dioctadecanoyl + 0.0250106 core oligosaccharide lipid A + 0.00280616 Ca2+ + 0.0311453 Stearoylcardiolipin (B. subtilis) + 0.00280616 Calomide + 0.00280616 Tetrahydrofolate + 0.00280616 Ubiquinone-8 + 0.00280616 Fe2+ + 0.0250106 Peptidoglycan polymer (n subunits) + 0.00280616 Menaquinone 8 + 0.00280616 Riboflavin + 0.00280616 NAD + 40.1102 ATP + 0.219088 L-Glutamate + 0.0908319 UTP + 0.00280616 FMN + 0.00280616 Spermidine + 0.00280616 CoA + 0.0311453 phosphatidylethanolamine dioctadecanoyl + 0.00280616 Sulfate + 0.427934 L-Alanine + DNA replication + 0.00280616 Mn2+ + 0.00280616 Zn2+ + 0.211073 L-Threonine + 0.00280616 10-Formyltetrahydrofolate + 0.00280616 Pyridoxal phosphate + 0.00280616 BIOT + 0.00280616 ACP + 0.246697 L-Arginine + 0.00280616 S-Adenosyl-L-methionine + 0.0157642 TTP + Protein biosynthesis + 0.135407 GTP + 0.375389 L-Leucine + 0.00280616 GSH + 0.00280616 Co2+ + 0.00280616 Cu2+ + 0.200831 L-Aspartate + 0.184355 L-Proline + 0.0841036 CTP + 0.00280616 2-Demethylmenaquinone 8 + 0.241799 L-Isoleucine + 0.219088 L-Glutamine + 0.00280616 NADP + 0.00280616 5-Methyltetrahydrofolate + 0.50987 Glycine + 0.154519 L-Phenylalanine + RNA transcription + 0.00280616 Putrescine + 0.0162769 dCTP + 0.200831 L-Asparagine + 0.127801 L-Methionine + 0.00280616 UDP-N-acetylglucosamine + 0.0157642 dATP + 0.00280616 Cl- + 0.352233 L-Valine + 0.0250106 Bactoprenyl diphosphate + 0.120677 L-Tyrosine + 0.0472019 L-Tryptophan + 0.0162769 dGTP + 0.00280616 fe3 + 0.0761465 L-Cysteine + 0.00280616 TPP + 0.0792636 L-Histidine + 35.5403 H2O + 0.00280616 FAD + 0.179456 L-Serine + 0.00280616 K+ + 0.285438 L-Lysine + 0.00280616 Mg => 0.00280616 apo-ACP + Biomass + 0.00280616 Dimethylbenzimidazole + 40 ADP + 40 H+ + 0.4846 PPi + 39.9972 Phosphate + 0.0250106 Peptidoglycan polymer (n-1 subunits) + 0.00280616 Cobinamide